Cysteine and methionine metabolism - Clostridium botulinum Ba4
KEGG pathway cbi00270
Organism: Clostridium botulinum Ba4 (Prokaryotes > Bacteria > Clostridia > Clostridium)
Genes are placed on KEGG's reference pathway by orthology. The organism may not use every step.
Class: Metabolism > Amino acid metabolism

Cysteine and methionine are sulfur-containing amino acids. Cysteine is synthesized from serine through different pathways in different organism groups. In bacteria and plants, cysteine is converted from serine (via acetylserine) by transfer of hydrogen sulfide. In animals, methionine-derived homocysteine is used as sulfur source and its condensation product with serine (cystathionine) is converted to cysteine. Cysteine is metabolized to pyruvate in multiple routes. Methionine is an essential amino acid, which animals cannot synthesize. In bacteria and plants, methionine is synthesized from aspartate. S-Adenosylmethionine (SAM), synthesized from methionine and ATP, is a methyl group donor in many important transfer reactions including DNA methylation for regulation of gene expression. SAM may also be used to regenerate methionine in the methionine salvage pathway.

## Cysteine biosynthesis, serine => cysteine (module M00021, complete in this genome)
1) L-Serine <=> O-Acetyl-L-serine. L-Serine + Acetyl-CoA <=> O-Acetyl-L-serine + CoA (R00586, EC 2.3.1.30). Catalysed by serine O-acetyltransferase: cysE (CLJ_B0254).
2) O-Acetyl-L-serine + Hydrogen sulfide => L-Cysteine. O-Acetyl-L-serine + Hydrogen sulfide <=> L-Cysteine + Acetate (R00897, EC 2.5.1.47). Catalysed by cysteine synthase: cysK_2 (CLJ_B1220), CLJ_B0790, cysK_1 (CLJ_B0253).

## Methionine biosynthesis, aspartate => homoserine => methionine (module M00017, partly present)
1) L-Aspartate => 4-Phospho-L-aspartate. ATP + L-Aspartate <=> ADP + 4-Phospho-L-aspartate (R00480, EC 2.7.2.4). Catalysed by aspartate kinase: dapG (CLJ_B2634), CLJ_B1749, lysC (CLJ_B3619).
2) 4-Phospho-L-aspartate => L-Aspartate 4-semialdehyde. L-Aspartate 4-semialdehyde + Orthophosphate + NADP+ <=> 4-Phospho-L-aspartate + NADPH + H+ (R02291, EC 1.2.1.11). Catalysed by aspartate-semialdehyde dehydrogenase: asd (CLJ_B3423).
3) L-Aspartate 4-semialdehyde <=> L-Homoserine. L-Homoserine + NAD+ <=> L-Aspartate 4-semialdehyde + NADH + H+ (R01773, EC 1.1.1.3). Catalysed by homoserine dehydrogenase: hom_2 (CLJ_B2061), hom_1 (CLJ_B1750). Alternatively: L-Homoserine + NADP+ <=> L-Aspartate 4-semialdehyde + NADPH + H+ (R01775, EC 1.1.1.3). Catalysed by homoserine dehydrogenase: hom_2, hom_1.
4) L-Homoserine <=> O-Succinyl-L-homoserine. Succinyl-CoA + L-Homoserine <=> CoA + O-Succinyl-L-homoserine (R01777, EC 2.3.1.46). Catalysed by homoserine O-succinyltransferase/O-acetyltransferase: metA (CLJ_B2060).
5) O-Succinyl-L-homoserine => L-Cystathionine. Reaction R03260. No gene is listed for this step.
6) From the product of step 3: L-Homoserine => O-Phospho-L-homoserine. ATP + L-Homoserine <=> ADP + O-Phospho-L-homoserine (R01771, EC 2.7.1.39). Catalysed by homoserine kinase: thrB (CLJ_B1748).
7) O-Phospho-L-homoserine => L-Cystathionine. Reaction R13363. No gene is listed for this step.
8) L-Cystathionine => L-Homocysteine. L-Cystathionine + H2O <=> L-Homocysteine + Ammonia + Pyruvate (R01286, EC 4.4.1.13). Catalysed by cysteine-S-conjugate beta-lyase: metC (CLJ_B0792); cysteine-S-conjugate beta-lyase: CLJ_B1515, CLJ_B2169.
9) L-Homocysteine => L-Methionine. 5-Methyltetrahydrofolate + L-Homocysteine <=> Tetrahydrofolate + L-Methionine (R00946, EC 2.1.1.13). Catalysed by 5-methyltetrahydrofolate--homocysteine methyltransferase: CLJ_B1734.

## Cysteine biosynthesis, methionine => cysteine (module M00609, partly present)
1) L-Methionine => S-Adenosyl-L-methionine. Orthophosphate + Diphosphate + S-Adenosyl-L-methionine <=> ATP + L-Methionine + H2O (R00177, EC 2.5.1.6). Catalysed by S-adenosylmethionine synthetase: metK_1 (CLJ_B0212), metK_2 (CLJ_0017).
2) S-Adenosyl-L-methionine => S-Adenosyl-L-homocysteine. Reaction R10404. No gene is listed for this step.
3) S-Adenosyl-L-homocysteine => S-Ribosyl-L-homocysteine. S-Adenosyl-L-homocysteine + H2O <=> S-Ribosyl-L-homocysteine + Adenine (R00194, EC 3.2.2.9). Catalysed by adenosylhomocysteine nucleosidase: mtnN (CLJ_B1573).
4) S-Ribosyl-L-homocysteine => L-Homocysteine. S-Ribosyl-L-homocysteine <=> (S)-4,5-Dihydroxypentane-2,3-dione + L-Homocysteine (R01291, EC 4.4.1.21). Catalysed by S-ribosylhomocysteine lyase: luxS (CLJ_B0791).
5) L-Homocysteine => L-Cystathionine. Reaction R10305. No gene is listed for this step.
6) L-Cystathionine <=> L-Cysteine. Reaction R01001. No gene is listed for this step.

## Further reactions
- S-Adenosyl-L-methionine => S-Adenosylmethioninamine. S-Adenosyl-L-methionine + H+ <=> S-Adenosylmethioninamine + CO2 (R00178, EC 4.1.1.50). Catalysed by S-adenosylmethionine decarboxylase: speD (CLJ_B3649).
- 5'-Methylthioadenosine => 5-Methylthio-D-ribose. 5'-Methylthioadenosine + H2O <=> Adenine + 5-Methylthio-D-ribose (R01401, EC 3.2.2.9). Catalysed by adenosylhomocysteine nucleosidase: mtnN.
- 5-Methylthio-D-ribose => S-Methyl-5-thio-D-ribose 1-phosphate. ATP + 5-Methylthio-D-ribose <=> ADP + S-Methyl-5-thio-D-ribose 1-phosphate (R04143, EC 2.7.1.100). Catalysed by 5-methylthioribose kinase: mtnK (CLJ_B1310).
- 5'-Methylthioadenosine => S-Methyl-5-thio-D-ribose 1-phosphate. 5'-Methylthioadenosine + Orthophosphate <=> Adenine + S-Methyl-5-thio-D-ribose 1-phosphate (R01402, EC 2.4.2.28). Catalysed by purine-nucleoside/S-methyl-5'-thioadenosine phosphorylase / adenosine deaminase: CLJ_B2759.
- S-Methyl-5-thio-D-ribose 1-phosphate <=> S-Methyl-5-thio-D-ribulose 1-phosphate (R04420, EC 5.3.1.23). Catalysed by methylthioribose-1-phosphate isomerase: mtnA (CLJ_B1311).
- L-Methionine => Methanethiol. L-Methionine + H2O <=> Methanethiol + Ammonia + 2-Oxobutanoate (R00654, EC 4.4.1.11). Catalysed by methionine-gamma-lyase: megL (CLJ_B0032).
- Methanethiol => L-Methionine. O-Acetyl-L-homoserine + Methanethiol <=> L-Methionine + Acetate (R00651, EC 2.5.1.49). Catalysed by O-acetylhomoserine (thiol)-lyase: CLJ_B2062.
- L-Homoserine => O-Acetyl-L-homoserine. Acetyl-CoA + L-Homoserine <=> CoA + O-Acetyl-L-homoserine (R01776, EC 2.3.1.31). Catalysed by homoserine O-succinyltransferase/O-acetyltransferase: metA.
- O-Acetyl-L-homoserine => L-Homocysteine. O-Acetyl-L-homoserine + Hydrogen sulfide <=> L-Homocysteine + Acetate (R01287, EC 2.5.1.49). Catalysed by O-acetylhomoserine (thiol)-lyase: CLJ_B2062.
- O-Acetyl-L-homoserine => L-Homocysteine. O-Acetyl-L-homoserine + Thiosulfate + Thioredoxin + H+ <=> L-Homocysteine + Sulfite + Thioredoxin disulfide + Acetate (R02026). Catalysed by O-acetylhomoserine (thiol)-lyase: CLJ_B2062.
- 2-Oxobutanoate <=> (S)-2-Aminobutanoate. (S)-2-Aminobutanoate + 2-Oxoglutarate <=> 2-Oxobutanoate + L-Glutamate (R10991, EC 2.6.1.42). Catalysed by branched-chain amino acid aminotransferase: ilvE (CLJ_B0953), CLJ_B2983.
- L-Cysteine <=> Pyruvate. L-Cysteine + H2O <=> Hydrogen sulfide + Pyruvate + Ammonia (R00782, EC 4.4.1.13). Catalysed by cysteine-S-conjugate beta-lyase: metC; cysteine-S-conjugate beta-lyase: CLJ_B1515, CLJ_B2169.
- 3-Sulfino-L-alanine <=> L-Alanine + Sulfur dioxide (R00863, EC 4.1.1.12). Catalysed by aspartate 4-decarboxylase: aspD (CLJ_B1207).
- 3-Sulfino-L-alanine => 3-Sulfinylpyruvate. 3-Sulfino-L-alanine + 2-Oxoglutarate <=> 3-Sulfinylpyruvate + L-Glutamate (R02619, EC 2.6.1.1). Catalysed by aspartate aminotransferase: aspB (CLJ_B2623), aspB_1 (CLJ_B1982); aspartate aminotransferase: CLJ_B1059.
- Mercaptopyruvate => 3-Mercaptolactate. 3-Mercaptolactate + NAD+ <=> Mercaptopyruvate + NADH + H+ (R03104, EC 1.1.1.27). Catalysed by L-lactate dehydrogenase: ldh (CLJ_B1617).
- Mercaptopyruvate => Pyruvate. Mercaptopyruvate + Thioredoxin <=> Hydrogen sulfide + Pyruvate + Thioredoxin disulfide (R03105, EC 2.8.1.2). Catalysed by thiosulfate/3-mercaptopyruvate sulfurtransferase: CLJ_B0845.
- L-Cysteine <=> Mercaptopyruvate. L-Cysteine + 2-Oxoglutarate <=> Mercaptopyruvate + Glutamate (R00896, EC 2.6.1.1). Catalysed by aspartate aminotransferase: aspB, aspB_1; aspartate aminotransferase: CLJ_B1059.
- L-Cysteate <=> 3-Sulfopyruvate. L-Cysteate + 2-Oxoglutarate <=> 3-Sulfopyruvate + L-Glutamate (R02433, EC 2.6.1.1). Catalysed by aspartate aminotransferase: aspB, aspB_1; aspartate aminotransferase: CLJ_B1059.
- L-Cystine => Thiocysteine. L-Cystine + H2O <=> Pyruvate + Ammonia + Thiocysteine (R02408, EC 4.4.1.13). Catalysed by cysteine-S-conjugate beta-lyase: metC; cysteine-S-conjugate beta-lyase: CLJ_B1515, CLJ_B2169.
- L-Serine => Dehydroalanine. L-Serine <=> Dehydroalanine + H2O (R00590, EC 4.3.1.17). Catalysed by L-serine dehydratase: sdhB (CLJ_B1255), sdhA (CLJ_B1256).
- 3-Phosphonooxypyruvate <=> 3-Phospho-D-glycerate. 3-Phospho-D-glycerate + NAD+ <=> 3-Phosphonooxypyruvate + NADH + H+ (R01513, EC 1.1.1.95). Catalysed by D-3-phosphoglycerate dehydrogenase / 2-oxoglutarate reductase: CLJ_B1174.
- O-Phospho-L-serine => L-Cysteine. O-Phospho-L-serine + Hydrogen sulfide <=> L-Cysteine + Orthophosphate (R07274, EC 2.5.1.47). Catalysed by cysteine synthase: cysK_2, CLJ_B0790, cysK_1.
- L-Methionine S-oxide => L-Methionine. L-Methionine + Thioredoxin disulfide + H2O <=> L-Methionine S-oxide + Thioredoxin (R02025, EC 1.8.4.14). Catalysed by L-methionine (R)-S-oxide reductase: CLJ_B3162.

## Modules complete in this genome
- Cysteine biosynthesis, serine => cysteine (M00021)
